A KEGG organism pathway
Organism: Paenibacillus polymyxa E681 (Prokaryotes > Bacteria > Bacilli > Paenibacillus)
Genes are placed on KEGG's reference pathway by orthology. The organism may not use every step.

Reaction sequence 1
1) L-Aspartate => 4-Phospho-L-aspartate. ATP + L-Aspartate <=> ADP + 4-Phospho-L-aspartate (R00480, EC 2.7.2.4). Catalysed by aspartate kinase: PPE_01944, PPE_02857.
2) 4-Phospho-L-aspartate => L-Aspartate 4-semialdehyde. L-Aspartate 4-semialdehyde + Orthophosphate + NADP+ <=> 4-Phospho-L-aspartate + NADPH + H+ (R02291, EC 1.2.1.11). Catalysed by aspartate-semialdehyde dehydrogenase: PPE_01943.
3) L-Aspartate 4-semialdehyde => (2S,4S)-4-Hydroxy-2,3,4,5-tetrahydrodipicolinate. L-Aspartate 4-semialdehyde + Pyruvate <=> (2S,4S)-4-Hydroxy-2,3,4,5-tetrahydrodipicolinate + H2O (R10147, EC 4.3.3.7). Catalysed by 4-hydroxy-tetrahydrodipicolinate synthase: PPE_01945, PPE_02370.
4) (2S,4S)-4-Hydroxy-2,3,4,5-tetrahydrodipicolinate => 2,3,4,5-Tetrahydrodipicolinate. 2,3,4,5-Tetrahydrodipicolinate + NAD+ + H2O <=> (2S,4S)-4-Hydroxy-2,3,4,5-tetrahydrodipicolinate + NADH + H+ (R04198, EC 1.17.1.8). Catalysed by 4-hydroxy-tetrahydrodipicolinate reductase: PPE_02719. Alternatively: 2,3,4,5-Tetrahydrodipicolinate + NADP+ + H2O <=> (2S,4S)-4-Hydroxy-2,3,4,5-tetrahydrodipicolinate + NADPH + H+ (R04199, EC 1.17.1.8). Catalysed by 4-hydroxy-tetrahydrodipicolinate reductase: PPE_02719.
5) 2,3,4,5-Tetrahydrodipicolinate => N-Acetyl-L-2-amino-6-oxopimelate. 2,3,4,5-Tetrahydrodipicolinate + Acetyl-CoA + H2O <=> N-Acetyl-L-2-amino-6-oxopimelate + CoA (R04364, EC 2.3.1.89). Catalysed by tetrahydrodipicolinate N-acetyltransferase: PPE_03303.
6) N-Acetyl-L-2-amino-6-oxopimelate => N6-Acetyl-LL-2,6-diaminoheptanedioate. N6-Acetyl-LL-2,6-diaminoheptanedioate + 2-Oxoglutarate <=> N-Acetyl-L-2-amino-6-oxopimelate + L-Glutamate (R04467, EC 2.6.1.-). Catalysed by aminotransferase: PPE_03297.
7) N6-Acetyl-LL-2,6-diaminoheptanedioate <=> LL-2,6-Diaminoheptanedioate. N6-Acetyl-LL-2,6-diaminoheptanedioate + H2O <=> Acetate + LL-2,6-Diaminoheptanedioate (R02733, EC 3.5.1.47). Catalysed by N-acetyldiaminopimelate deacetylase: PPE_03302.
8) LL-2,6-Diaminoheptanedioate <=> meso-2,6-Diaminoheptanedioate (R02735, EC 5.1.1.7). Catalysed by diaminopimelate epimerase: PPE_02928.
9) meso-2,6-Diaminoheptanedioate => L-Lysine. meso-2,6-Diaminoheptanedioate <=> L-Lysine + CO2 (R00451, EC 4.1.1.20). Catalysed by diaminopimelate decarboxylase: PPE_02801, PPE_03772.

Reaction sequence 2 (genes listed for only part of it)
1) L-Aspartate => 4-Phospho-L-aspartate. Reaction R00480 (PPE_01944, PPE_02857), as in step 1 of reaction sequence 1.
2) 4-Phospho-L-aspartate => L-Aspartate 4-semialdehyde. Reaction R02291 (PPE_01943), as in step 2 of reaction sequence 1.
3) L-Aspartate 4-semialdehyde => (2S,4S)-4-Hydroxy-2,3,4,5-tetrahydrodipicolinate. Reaction R10147 (PPE_01945, PPE_02370), as in step 3 of reaction sequence 1.
4) (2S,4S)-4-Hydroxy-2,3,4,5-tetrahydrodipicolinate => 2,3,4,5-Tetrahydrodipicolinate. Reaction R04198 (PPE_02719), as in step 4 of reaction sequence 1. Alternatively: Reaction R04199 (PPE_02719), as in step 4 of reaction sequence 1.
5) 2,3,4,5-Tetrahydrodipicolinate => N-Succinyl-2-L-amino-6-oxoheptanedioate. Reaction R04365. No gene is listed for this step.
6) N-Succinyl-2-L-amino-6-oxoheptanedioate <=> N-Succinyl-LL-2,6-diaminoheptanedioate. N-Succinyl-LL-2,6-diaminoheptanedioate + 2-Oxoglutarate <=> N-Succinyl-2-L-amino-6-oxoheptanedioate + L-Glutamate (R04475, EC 2.6.1.17). Catalysed by acetylornithine/N-succinyldiaminopimelate aminotransferase: argD (PPE_04380).
7) N-Succinyl-LL-2,6-diaminoheptanedioate => LL-2,6-Diaminoheptanedioate. N-Succinyl-LL-2,6-diaminoheptanedioate + H2O <=> Succinate + LL-2,6-Diaminoheptanedioate (R02734, EC 3.5.1.18). Catalysed by succinyl-diaminopimelate desuccinylase: PPE_03359.
8) LL-2,6-Diaminoheptanedioate <=> meso-2,6-Diaminoheptanedioate. Reaction R02735 (PPE_02928), as in step 8 of reaction sequence 1.
9) meso-2,6-Diaminoheptanedioate => L-Lysine. Reaction R00451 (PPE_02801, PPE_03772), as in step 9 of reaction sequence 1.

Further reactions
* 2-Oxoadipate <=> L-2-Aminoadipate. L-2-Aminoadipate + 2-Oxoglutarate <=> 2-Oxoadipate + L-Glutamate (R01939, EC 2.6.1.39). Catalysed by 2-aminoadipate transaminase: PPE_01430, PPE_03164.
* meso-2,6-Diaminoheptanedioate => UDP-N-acetylmuramoyl-L-alanyl-gamma-D-glutamyl-meso-2,6-diaminopimelate. ATP + UDP-N-acetylmuramoyl-L-alanyl-D-glutamate + meso-2,6-Diaminoheptanedioate <=> ADP + Orthophosphate + UDP-N-acetylmuramoyl-L-alanyl-gamma-D-glutamyl-meso-2,6-diaminopimelate (R02788, EC 6.3.2.13). Catalysed by UDP-N-acetylmuramoyl-L-alanyl-D-glutamate--2,6-diaminopimelate ligase: PPE_03132.
* UDP-N-acetylmuramoyl-L-alanyl-gamma-D-glutamyl-meso-2,6-diaminopimelate => UDP-N-acetylmuramoyl-L-alanyl-D-glutamyl-6-carboxy-L-lysyl-D-alanyl-D-alanine. ATP + UDP-N-acetylmuramoyl-L-alanyl-gamma-D-glutamyl-meso-2,6-diaminopimelate + D-Alanyl-D-alanine <=> ADP + Orthophosphate + UDP-N-acetylmuramoyl-L-alanyl-D-glutamyl-6-carboxy-L-lysyl-D-alanyl-D-alanine (R04617, EC 6.3.2.10). Catalysed by UDP-N-acetylmuramoyl-tripeptide--D-alanyl-D-alanine ligase: PPE_03131.
* L-Homoserine <=> L-Aspartate 4-semialdehyde. L-Homoserine + NAD+ <=> L-Aspartate 4-semialdehyde + NADH + H+ (R01773, EC 1.1.1.3). Catalysed by homoserine dehydrogenase: PPE_03652.
* L-Homoserine <=> L-Aspartate 4-semialdehyde. L-Homoserine + NADP+ <=> L-Aspartate 4-semialdehyde + NADPH + H+ (R01775, EC 1.1.1.3). Catalysed by homoserine dehydrogenase: PPE_03652.

Compounds on the reference map, across all species
Acetyl-CoA; 2-Oxoglutarate; L-Lysine; L-Aspartate; L-Homoserine; 2-Oxoadipate; L-Aspartate 4-semialdehyde; N6-(L-1,3-Dicarboxypropyl)-L-lysine; LL-2,6-Diaminoheptanedioate; meso-2,6-Diaminoheptanedioate; L-2-Aminoadipate; (R)-2-Hydroxybutane-1,2,4-tricarboxylate; 4-Phospho-L-aspartate; L-2-Amino-6-oxoheptanedioate; 2,3,4,5-Tetrahydrodipicolinate; (Z)-But-1-ene-1,2,4-tricarboxylate; L-2-Aminoadipate 6-semialdehyde; N6-Acetyl-LL-2,6-diaminoheptanedioate; N-Succinyl-LL-2,6-diaminoheptanedioate; N-Succinyl-2-L-amino-6-oxoheptanedioate; UDP-N-acetylmuramoyl-L-alanyl-gamma-D-glutamyl-meso-2,6-diaminopimelate; UDP-N-acetylmuramoyl-L-alanyl-D-glutamyl-6-carboxy-L-lysyl-D-alanyl-D-alanine; alpha-Aminoadipoyl-S-acyl enzyme; N-Acetyl-L-2-amino-6-oxopimelate; L-2-Aminoadipate adenylate; Homoisocitrate; L-Pyrrolysine; LysW-gamma-L-alpha-aminoadipate; LysW-gamma-L-alpha-aminoadipyl 6-phosphate; LysW-gamma-L-alpha-aminoadipate 6-semialdehyde; LysW-gamma-L-lysine; (2S,4S)-4-Hydroxy-2,3,4,5-tetrahydrodipicolinate; (2R,3R)-3-Methylornithine; (2R,3R)-3-Methylornithinyl-N6-lysine; (2R,3R)-3-Methylglutamyl-5-semialdehyde-N6-lysine

Name of this pathway: Lysine biosynthesis - Paenibacillus polymyxa E681
KEGG pathway ppy00300
Class: Metabolism > Amino acid metabolism

Modules complete in this genome
* Lysine biosynthesis, acetyl-DAP pathway, aspartate => lysine (M00525)

Related pathways
* Glycolysis / Gluconeogenesis; Citrate cycle (TCA cycle); Alanine, aspartate and glutamate metabolism; Glycine, serine and threonine metabolism; Lysine degradation; Peptidoglycan biosynthesis; Pyruvate metabolism
